Cardiolipin Biosynthesis CL(16:1(9Z)/18:3(9Z,12Z,15Z)/20:3(5Z,8Z,11Z)/20:4(8Z,11Z,14Z,17Z)) (SMP0084307, PW085325)

Organism: Caenorhabditis elegans
Category: Metabolite Pathway / Metabolic

Summary
Cardiolipin (CL) is an important component of the inner mitochondrial membrane where it constitutes about 20% of the total lipid composition. It is essential for the optimal function of numerous enzymes that are involved in mitochondrial energy metabolism (Wikipedia). Cardiolipin biosynthesis occurs mainly in the mitochondria, but there also exists an alternative synthesis route for CDP-diacylglycerol that takes place in the endoplasmic reticulum. This second route may supplement this pathway. All membrane-localized enzymes are coloured dark green in the image. First, dihydroxyacetone phosphate (or glycerone phosphate) from glycolysis is used by the cytosolic enzyme glycerol-3-phosphate dehydrogenase [NAD(+)] to synthesize sn-glycerol 3-phosphate. Second, the mitochondrial outer membrane enzyme glycerol-3-phosphate acyltransferase esterifies an acyl-group to the sn-1 position of sn-glycerol 3-phosphate to form 1-acyl-sn-glycerol 3-phosphate (lysophosphatidic acid or LPA). Third, the enzyme 1-acyl-sn-glycerol-3-phosphate acyltransferase converts LPA into phosphatidic acid (PA or 1,2-diacyl-sn-glycerol 3-phosphate) by esterifying an acyl-group to the sn-2 position of the glycerol backbone. PA is then transferred to the inner mitochondrial membrane to continue cardiolipin synthesis. Fourth, magnesium-dependent phosphatidate cytidylyltransferase catalyzes the conversion of PA into CDP-diacylglycerol. Fifth, CDP-diacylglycerol--glycerol-3-phosphate 3-phosphatidyltransferase synthesizes phosphatidylglycerophosphate (PGP). Sixth, phosphatidylglycerophosphatase and protein-tyrosine phosphatase dephosphorylates PGP to form phosphatidylglycerol (PG). Last, cardiolipin synthase catalyzes the synthesis of cardiolipin by transferring a phosphatidyl group from a second CDP-diacylglycerol to PG.

Proteins
Probable glycerol-3-phosphate dehydrogenase 2 (gpdh-2, P34517); Probable cardiolipin synthase (CMP-forming) (crls-1, O01916); Uncharacterized protein (F13D11.3, Q19388); CDP-diacylglycerol--glycerol-3-phosphate 3-phosphatidyltransferase (pgs-1, Q9BL79); Phosphatidate cytidylyltransferase (cdgs-1, P53439); Putative 1-acyl-sn-glycerol-3-phosphate acyltransferase acl-1 (acl-1, Q93841); Probable glycerol-3-phosphate acyltransferase, mitochondrial (acl-6, Q22949)

Metabolites
CDP-DG(16:1(9Z)/18:3(9Z,12Z,15Z)); CDP-DG(20:3(5Z,8Z,11Z)/20:4(8Z,11Z,14Z,17Z)); CL(16:1(9Z)/18:3(9Z,12Z,15Z)/20:3(5Z,8Z,11Z)/20:4(8Z,11Z,14Z,17Z)); Coenzyme A; Cytidine monophosphate; Cytidine triphosphate; Dihydroxyacetone phosphate; Glycerol 3-phosphate; Hydrogen Ion; LPA(16:1(9Z)/0:0); NAD; NADH; PA(16:1(9Z)/18:3(9Z,12Z,15Z)); PG(16:1(9Z)/18:3(9Z,12Z,15Z)); PGP(16:1(9Z)/18:3(9Z,12Z,15Z)); Palmitoleyl-CoA; Phosphate; Pyrophosphate; Water; alpha-Linolenoyl-CoA

Reactions
1. NADH + Dihydroxyacetone phosphate + Hydrogen Ion => NAD + Glycerol 3-phosphate; catalysed by Glycerol-3-phosphate dehydrogenase [NAD(+)], cytoplasmic (gpdh-2)
2. Palmitoleyl-CoA + Glycerol 3-phosphate => Coenzyme A + LPA(16:1(9Z)/0:0); catalysed by Probable glycerol-3-phosphate acyltransferase, mitochondrial (acl-6)
3. LPA(16:1(9Z)/0:0) + alpha-Linolenoyl-CoA => Coenzyme A + PA(16:1(9Z)/18:3(9Z,12Z,15Z)); catalysed by Putative 1-acyl-sn-glycerol-3-phosphate acyltransferase acl-1 (acl-1)
4. Transport: PA(16:1(9Z)/18:3(9Z,12Z,15Z)) [Mitochondrial Outer Membrane] => PA(16:1(9Z)/18:3(9Z,12Z,15Z)) [Mitochondrial Inner Membrane]
5. PA(16:1(9Z)/18:3(9Z,12Z,15Z)) + Cytidine triphosphate => CDP-DG(16:1(9Z)/18:3(9Z,12Z,15Z)) + Pyrophosphate; catalysed by Phosphatidate cytidylyltransferase (cdgs-1); EC 2.7.7.41
6. CDP-DG(16:1(9Z)/18:3(9Z,12Z,15Z)) + Glycerol 3-phosphate => Cytidine monophosphate + PGP(16:1(9Z)/18:3(9Z,12Z,15Z)); catalysed by CDP-diacylglycerol--glycerol-3-phosphate 3-phosphatidyltransferase (pgs-1); EC 2.7.8.5
7. Water + PGP(16:1(9Z)/18:3(9Z,12Z,15Z)) => PG(16:1(9Z)/18:3(9Z,12Z,15Z)) + Phosphate; catalysed by Uncharacterized protein (F13D11.3)
8. CDP-DG(20:3(5Z,8Z,11Z)/20:4(8Z,11Z,14Z,17Z)) + PG(16:1(9Z)/18:3(9Z,12Z,15Z)) => Cytidine monophosphate + CL(16:1(9Z)/18:3(9Z,12Z,15Z)/20:3(5Z,8Z,11Z)/20:4(8Z,11Z,14Z,17Z)); catalysed by Probable cardiolipin synthase (CMP-forming) (crls-1)

Linked pathways
Glycolysis via Dihydroxyacetone phosphate

References
PMID 22409430, PMID 28978773, PMID 26121959, PMID 7906398, PMID 9851916, PMID 24449268